Path2Models BMID000000142594: Lipoic acid metabolism
Organism: Pseudomonas aeruginosa B136-33
4 reactions and 2 genes.
The model assigns no subsystems; reactions are grouped by the KEGG pathway of their KEGG reaction, so a group may be only a fragment of its pathway. Arrows are two-way because the pipeline did not curate directions.

- 2 5'-deoxyadenosine + 2 L-methionine zwitterion + a [lipoyl-carrier protein] N6-lipoyl-L-lysine ⇌ 2 S-adenosyl-L-methionine + Protein N6-(octanoyl)lysine + 2 a sulfur acceptor in the intracellular. protein N6-(octanoyl)lysine:sulfur sulfurtransferase (EC 2.8.1.8), encoded by G655_04700.
- apoprotein + octanoyl-[acyl-carrier protein] ⇌ Protein N6-(octanoyl)lysine + holo-[acyl-carrier protein] in the intracellular. octanoyl-[acp]:protein N6-octanoyltransferase (EC 2.3.1.181), encoded by G655_04695.
- holo-[acyl-carrier protein] + a [lipoyl-carrier protein] N6-lipoyl-L-lysine ⇌ Lipoyl-[acp] + apoprotein in the intracellular. lipoyl-[acp]:protein N6-lipoyltransferase (EC 2.3.1.181), encoded by G655_04695.
- 2 5'-deoxyadenosine + 2 L-methionine zwitterion + Lipoyl-[acp] ⇌ 2 S-adenosyl-L-methionine + 2 a sulfur acceptor + octanoyl-[acyl-carrier protein] in the intracellular. octanoyl-[acp]:sulfur sulfurtransferase (EC 2.8.1.8), encoded by G655_04700.